Pathway: Propanoate metabolism - Bordetella holmesii 44057
KEGG pathway bhm00640
Organism: Bordetella holmesii 44057 (Prokaryotes > Bacteria > Betaproteobacteria > Bordetella)
Projected from a reference pathway through KEGG orthologs, so not all of it need apply to this organism.
Only part of this genome's gene assignments is listed here.
Class: Metabolism > Carbohydrate metabolism

## Methylcitrate cycle (module M00982, complete in this genome)
(1) Oxaloacetate + Propanoyl-CoA <=> 2-Methylcitrate. 2-Methylcitrate + CoA <=> Propanoyl-CoA + Oxaloacetate + H2O (R00931, EC 2.3.3.5). Catalysed by 2-methylcitrate synthase: D558_2368.
(2) 2-Methylcitrate => 2-Methyl-trans-aconitate. 2-Methylcitrate <=> 2-Methyl-trans-aconitate + H2O (R11263, EC 4.2.1.117). Catalysed by 2-methylcitrate dehydratase (2-methyl-trans-aconitate forming): acnD (D558_0247).
(3) 2-Methyl-trans-aconitate <=> (Z)-But-2-ene-1,2,3-tricarboxylate (R11264, EC 5.3.3.-). Catalysed by 2-methylaconitate isomerase: D558_0248.
- Alternative to steps 2-3: 2-Methylcitrate => (Z)-But-2-ene-1,2,3-tricarboxylate. 2-Methylcitrate <=> (Z)-But-2-ene-1,2,3-tricarboxylate + H2O (R04424, EC 4.2.1.79). Catalysed by 2-methylcitrate dehydratase: D558_2365.
(4) (Z)-But-2-ene-1,2,3-tricarboxylate <=> (2S,3R)-3-Hydroxybutane-1,2,3-tricarboxylate. (2S,3R)-3-Hydroxybutane-1,2,3-tricarboxylate <=> (Z)-But-2-ene-1,2,3-tricarboxylate + H2O (R04425, EC 4.2.1.99). Catalysed by aconitate hydratase 2 / 2-methylisocitrate dehydratase: acnB (D558_0792).
(5) (2S,3R)-3-Hydroxybutane-1,2,3-tricarboxylate <=> Succinate. (2S,3R)-3-Hydroxybutane-1,2,3-tricarboxylate <=> Pyruvate + Succinate (R00409, EC 4.1.3.30). Catalysed by isocitrate/methylisocitrate lyase: aceA (D558_2951); methylisocitrate lyase: prpB (D558_2369).
(6) Succinate => Fumarate. Quinone + Succinate <=> Hydroquinone + Fumarate (R02164, EC 1.3.5.1). Catalysed by succinate dehydrogenase flavoprotein subunit: sdhA (D558_2374); succinate dehydrogenase iron-sulfur subunit: D558_2375; succinate dehydrogenase cytochrome b subunit: sdhC (D558_2372); succinate dehydrogenase membrane anchor subunit: sdhD (D558_2373).
(7) Fumarate => (S)-Malate. (S)-Malate <=> Fumarate + H2O (R01082, EC 4.2.1.2). Catalysed by fumarate hydratase, class I: D558_1007; fumarate hydratase, class II: fumC (D558_0989).
(8) (S)-Malate => Oxaloacetate. (S)-Malate + NAD+ <=> Oxaloacetate + NADH + H+ (R00342, EC 1.1.1.37). Catalysed by malate dehydrogenase: mdh (D558_2370).

## Further reactions
- Propenoyl-CoA <=> 3-Hydroxypropionyl-CoA. 3-Hydroxypropionyl-CoA <=> Propenoyl-CoA + H2O (R03045, EC 4.2.1.17). Catalysed by enoyl-CoA hydratase: D558_1732; 3-hydroxyacyl-CoA dehydrogenase / enoyl-CoA hydratase / 3-hydroxybutyryl-CoA epimerase: D558_2790.
- 3-Oxopropanoate => Acetyl-CoA. 3-Oxopropanoate + CoA + NAD+ <=> Acetyl-CoA + CO2 + NADH + H+ (R00705, EC 1.2.1.18, 1.2.1.27). Catalysed by malonate-semialdehyde dehydrogenase (acetylating) / methylmalonate-semialdehyde dehydrogenase: D558_0486, D558_2317.
- 3-Oxopropanoate => Acetyl-CoA. 3-Oxopropanoate + CoA + NADP+ <=> Acetyl-CoA + CO2 + NADPH + H+ (R00706, EC 1.2.1.18). Catalysed by malonate-semialdehyde dehydrogenase (acetylating) / methylmalonate-semialdehyde dehydrogenase: D558_0486, D558_2317.
- Propanoyl-CoA <=> Propionyladenylate. Propionyladenylate + CoA <=> AMP + Propanoyl-CoA (R00926, EC 6.2.1.1). Catalysed by acetyl-CoA synthetase: D558_2326.
- Propionyladenylate <=> Propanoate. ATP + Propanoate <=> Diphosphate + Propionyladenylate (R01354, EC 6.2.1.1). Catalysed by acetyl-CoA synthetase: D558_2326.
- Propanoate <=> Propanoyl-CoA. ATP + Propanoate + CoA <=> ADP + Orthophosphate + Propanoyl-CoA (R00920, EC 6.2.1.13). Catalysed by acetate---CoA ligase (ADP-forming): D558_0565.
- Propanoyl phosphate <=> Propanoyl-CoA. Propanoyl-CoA + Orthophosphate <=> Propanoyl phosphate + CoA (R00921, EC 2.3.1.8). Catalysed by phosphate acetyltransferase: D558_3024.
- Enzyme N6-(dihydrolipoyl)lysine => Enzyme N6-(lipoyl)lysine. Enzyme N6-(dihydrolipoyl)lysine + NAD+ <=> Enzyme N6-(lipoyl)lysine + NADH + H+ (R07618, EC 1.8.1.4). Catalysed by dihydrolipoyl dehydrogenase: D558_2399, D558_3305, D558_3667.
- Propanoate <=> Propanoyl phosphate. ATP + Propanoate <=> ADP + Propanoyl phosphate (R01353, EC 2.7.2.1). Catalysed by acetate kinase: ackA (D558_3023).
- 3-Oxopropanoate <=> beta-Alanine. L-Alanine + 3-Oxopropanoate <=> Pyruvate + beta-Alanine (R00907, EC 2.6.1.18). Catalysed by beta-alanine--pyruvate transaminase: D558_0485.
- beta-Alanine <=> 3-Oxopropanoate. beta-Alanine + 2-Oxoglutarate <=> 3-Oxopropanoate + L-Glutamate (R00908, EC 2.6.1.19). Catalysed by 4-aminobutyrate aminotransferase: D558_2800.
- Acetyl-CoA => Malonyl-CoA. ATP + Acetyl-CoA + HCO3- <=> ADP + Orthophosphate + Malonyl-CoA (R00742, EC 6.4.1.2). Catalysed by acetyl-CoA carboxylase, biotin carboxylase subunit: accC (D558_1966); acetyl-CoA carboxylase carboxyl transferase subunit alpha: accA (D558_0063); acetyl-CoA carboxylase carboxyl transferase subunit beta: accD (D558_2270); acetyl-CoA carboxylase biotin carboxyl carrier protein: accB (D558_1965).
- Malonyl-CoA => Acetyl-CoA. Malonyl-CoA <=> Acetyl-CoA + CO2 (R00233, EC 4.1.1.9). Catalysed by malonyl-CoA decarboxylase: D558_2922.
- (S)-Methylmalonate semialdehyde => Propanoyl-CoA. (S)-Methylmalonate semialdehyde + CoA + NAD+ <=> Propanoyl-CoA + CO2 + NADH + H+ (R00935, EC 1.2.1.27). Catalysed by malonate-semialdehyde dehydrogenase (acetylating) / methylmalonate-semialdehyde dehydrogenase: D558_0486, D558_2317.
- Succinate <=> Succinyl-CoA. ATP + Succinate + CoA <=> ADP + Orthophosphate + Succinyl-CoA (R00405, EC 6.2.1.5). Catalysed by succinyl-CoA synthetase alpha subunit: sucD (D558_3148); succinyl-CoA synthetase beta subunit: sucC (D558_3147).
- 2-Hydroxybutanoic acid <=> 2-Oxobutanoate. 2-Hydroxybutanoic acid + NAD+ <=> 2-Oxobutanoate + NADH + H+ (R01000, EC 1.1.1.27). Catalysed by L-lactate dehydrogenase: ldh (D558_1798).

## Modules complete in this genome
- Methylcitrate cycle (M00982)
